SRR9205876.asm1 (Gibbons-Lab/2021_microbiome_course_data): Tyrosine, Tryptophan, and Phenylalanine Metabolism
Organism: an organism or community that the file does not name
18 reactions and 16 genes.
The model file names no subsystems; reactions are grouped by the subsystem or pathway that their identifiers have in BiGG, VMH, KEGG or MetaCyc, so a group may be only a fragment of its pathway.

1. 3-deoxy-D-arabino-heptulosonate 7-phosphate synthetase (DDPA), EC 2.5.1.54
   D-Erythrose 4-phosphate + H2O + Phosphoenolpyruvate → 2-Dehydro-3-deoxy-D-arabino-heptonate 7-phosphate + Phosphate  (cytosol)
   Genes: k141_47_241

2. 3-dehydroquinate synthase (DHQS), EC 4.2.3.4
   2-Dehydro-3-deoxy-D-arabino-heptonate 7-phosphate → 3-Dehydroquinate + Phosphate  (cytosol)
   Genes: k141_23_125

3. 3-dehydroquinate dehydratase, irreversible (DHQTi), EC 4.2.1.10
   3-Dehydroquinate → 3-Dehydroshikimate + H2O  (cytosol)
   Genes: k141_18_56 or k141_23_125 or k141_47_319

4. Shikimate dehydrogenase (SHK3Dr), EC 1.1.1.25, 1.1.1.282
   3-Dehydroshikimate + H+ + NADPH ⇌ NADP+ + Shikimate  (cytosol)
   Genes: k141_23_125 or k141_53_40

5. Shikimate kinase (SHKK), EC 2.7.1.71
   ATP + Shikimate → ADP + H+ + Shikimate 5-phosphate  (cytosol)
   Genes: k141_23_125 or k141_40_174

6. 3-phosphoshikimate 1-carboxyvinyltransferase (PSCVT), EC 2.5.1.19
   Phosphoenolpyruvate + Shikimate 5-phosphate ⇌ 5-O-(1-Carboxyvinyl)-3-phosphoshikimate + Phosphate  (cytosol)
   Genes: k141_18_18 or k141_23_125

7. Chorismate synthase (CHORS), EC 4.2.3.5
   5-O-(1-Carboxyvinyl)-3-phosphoshikimate → Chorismate + Phosphate  (cytosol)
   Genes: k141_18_17

8. Chorismate mutase (CHORM), EC 5.4.99.5
   Chorismate → Prephenate  (cytosol)
   Genes: k141_47_241 or k141_47_242

9. Prephenate dehydrogenase (PPND), EC 1.3.1.12
   NAD+ + Prephenate → 3-(4-Hydroxyphenyl)pyruvate + CO2 + NADH  (cytosol)
   Genes: k141_11_51 or k141_18_18

10. Tyrosine transaminase (TYRTA), EC 2.6.1.1, 2.6.1.5, 2.6.1.57, 2.6.1.9
   2-Oxoglutarate + L-Tyrosine ⇌ 3-(4-Hydroxyphenyl)pyruvate + L-Glutamate  (cytosol)
   Genes: k141_27_157 or k141_37_24 or k141_37_40 or k141_40_30

11. Phenylalanine transaminase (PHETA1), EC 2.6.1.1, 2.6.1.5, 2.6.1.57, 2.6.1.9
   2-Oxoglutarate + L-Phenylalanine ⇌ L-Glutamate + Phenylpyruvate  (cytosol)
   Genes: k141_27_157 or k141_37_24 or k141_37_40 or k141_40_30

12. Prephenate dehydratase (PPNDH), EC 4.2.1.51, 4.2.1.91
   H+ + Prephenate → CO2 + H2O + Phenylpyruvate  (cytosol)
   Genes: k141_47_242

13. Anthranilate phosphoribosyltransferase (ANPRT), EC 2.4.2.18
   Anthranilate + 5-Phospho-alpha-D-ribose 1-diphosphate → Diphosphate + N-(5-Phospho-D-ribosyl)anthranilate  (cytosol)

14. Phosphoribosylanthranilate isomerase (irreversible) (PRAIi), EC 5.3.1.24
   N-(5-Phospho-D-ribosyl)anthranilate → 1-(2-Carboxyphenylamino)-1-deoxy-D-ribulose 5-phosphate  (cytosol)

15. Indole-3-glycerol-phosphate synthase (IGPS), EC 4.1.1.48
   1-(2-Carboxyphenylamino)-1-deoxy-D-ribulose 5-phosphate + H+ → C'-(3-Indolyl)-glycerol 3-phosphate + CO2 + H2O  (cytosol)

16. Tryptophan synthase (indoleglycerol phosphate) (TRPS1), EC 4.2.1.20
   C'-(3-Indolyl)-glycerol 3-phosphate + L-Serine → Glyceraldehyde 3-phosphate + H2O + L-Tryptophan  (cytosol)

17. Tryptophanase (L-tryptophan) (TRPAS2), EC 4.1.99.1
   H2O + L-Tryptophan ⇌ Indole + Ammonium + Pyruvate  (cytosol)
   Genes: k141_47_434

18. Tryptophan synthase (indole) (TRPS2), EC 4.2.1.122, 4.2.1.20
   Indole + L-Serine → H2O + L-Tryptophan  (cytosol)
   Genes: k141_53_68

Genes: k141_47_241, k141_47_242, k141_18_17, k141_23_125, k141_18_56, k141_47_319, k141_27_157, k141_37_24, k141_37_40, k141_40_30, k141_11_51, k141_18_18, k141_53_40, k141_40_174, k141_47_434, k141_53_68